One subsystem of AGORA 1.03 Subdoligranulum variabile DSM 15176, a genome-scale metabolic model of Subdoligranulum variabile DSM 15176: 12 reactions and 25 genes.

reaction | equation | compartment | EC | gene rule | PMID
S-adenosylhomocysteine nucleosidase reversible | S-Adenosyl-L-homocysteine + H2O <-> Adenine + S-Ribosyl-L-homocysteine | cytosol | 3.2.2.9 | 411471.5.peg.1827 or 411471.5.peg.4907 | -
S-ribosylhomocysteine cleavage enzyme | S-Ribosyl-L-homocysteine -> 4,5-dihydroxy-2,3-pentanedione + L-homocysteine | cytosol | 4.4.1.21 | 411471.5.peg.4157 or 411471.5.peg.984 | -
O-Acetyl-L-homoserine acetate-lyase | O-Acetyl-L-homoserine + Reduced thioredoxin + thiosulfate(2-) <-> acetate + H+ + L-homocysteine + Sulfite + Oxidized thioredoxin | cytosol | - | 411471.5.peg.1087 or 411471.5.peg.4260 | -
cysteine synthase (Thiosulfate) | O-Acetyl-L-serine + Reduced thioredoxin + thiosulfate(2-) <-> acetate + L-cysteine + H+ + Sulfite + Oxidized thioredoxin | cytosol | - | 411471.5.peg.351 or 411471.5.peg.4077 or 411471.5.peg.5066 or 411471.5.peg.942 | -
Methionine Synthase | 5-Methyltetrahydrofolate + L-homocysteine -> H+ + L-methionine + 5,6,7,8-Tetrahydrofolate | cytosol | 2.1.1.13 | 411471.5.peg.1019 or 411471.5.peg.4192 | -
Methionine Adenosyltransferase | ATP + H2O + L-methionine -> S-Adenosyl-L-methionine + phosphate + Diphosphate | cytosol | 2.5.1.6 | 411471.5.peg.3832 or 411471.5.peg.597 | -
O-acetylhomoserine (thiol)-lyase | O-Acetyl-L-homoserine + Hydrogen sulfide -> acetate + H+ + L-homocysteine | cytosol | 2.5.1.49 | 411471.5.peg.1087 or 411471.5.peg.4260 | -
homoserine O-succinyltransferase | L-homoserine + Succinyl-CoA -> CoA + O-Succinyl-L-homoserine | cytosol | 2.3.1.46 | 411471.5.peg.1088 or 411471.5.peg.4261 | -
O-succinylhomoserine lyase (H2S), irreversible | Hydrogen sulfide + O-Succinyl-L-homoserine -> H+ + L-homocysteine + Succinate | cytosol | 2.5.1.-, 2.5.1.48 | 411471.5.peg.1087 or 411471.5.peg.4260 | -
Serine acetyltransferase (EC 2.3.1.30) | Acetyl-CoA + L-serine -> O-Acetyl-L-serine + CoA | cytosol | - | 411471.5.peg.1061 or 411471.5.peg.1304 or 411471.5.peg.2339 or 411471.5.peg.3074 or 411471.5.peg.4234 or 411471.5.peg.4377 | -
cysteine synthase | O-Acetyl-L-serine + Hydrogen sulfide -> acetate + L-cysteine + H+ | cytosol | 2.5.1.47, 2.5.1.65 | 411471.5.peg.351 or 411471.5.peg.4077 or 411471.5.peg.5066 or 411471.5.peg.942 | -
L-Serine Ammonia-Lyase Ec:4.3.1.17 | L-serine -> Ammonium + pyruvate | cytosol | - | (411471.5.peg.149 and 411471.5.peg.5626) or (411471.5.peg.5625 and 411471.5.peg.5626) | -

Genes: 411471.5.peg.1827, 411471.5.peg.4907, 411471.5.peg.1087, 411471.5.peg.4260, 411471.5.peg.351, 411471.5.peg.4077, 411471.5.peg.5066, 411471.5.peg.942, 411471.5.peg.1088, 411471.5.peg.4261, 411471.5.peg.3832, 411471.5.peg.597, 411471.5.peg.1019, 411471.5.peg.4192, 411471.5.peg.4157, 411471.5.peg.984, 411471.5.peg.1061, 411471.5.peg.1304, 411471.5.peg.2339, 411471.5.peg.3074, 411471.5.peg.4234, 411471.5.peg.4377, 411471.5.peg.149, 411471.5.peg.5626, 411471.5.peg.5625

Subsystem: Methionine and cysteine metabolism